One subsystem of AGORA2 Escherichia coli O104 H4 str H112180283, a genome-scale metabolic model of Escherichia coli O104 H4 str H112180283, version 2.01: 11 reactions and 15 genes.

1. Acetyl Coenzyme A C-Acetyltransferase, EC 2.3.1.9
   2 Acetyl-CoA <=> Acetoacetyl-CoA + CoA  (cytosol)
   Genes: (Escherichia_coli_O104_H4_str_H112180283__.RAST.CDS.530 or Escherichia_coli_O104_H4_str_H112180283__.RAST.CDS.2362) or (Escherichia_coli_O104_H4_str_H112180283__.RAST.CDS.530 or Escherichia_coli_O104_H4_str_H112180283__.RAST.CDS.2362 or Escherichia_coli_O104_H4_str_H112180283__.RAST.CDS.1798)

2. anthranilate synthase, EC 4.1.3.27
   chorismate + L-glutamine => anthranilate + L-glutamate + H+ + Pyruvate  (cytosol)
   Genes: 1038927.7.3322_2_5.peg or 1038927.7.3323_1.peg

3. anthranilate phosphoribosyltransferase, EC 2.4.2.18
   anthranilate + 5-Phospho-alpha-D-ribose 1-diphosphate => Diphosphate + N-(5-Phospho-D-ribosyl)anthranilate  (cytosol)
   Genes: 1038927.7.3322_2_5.peg

4. phosphoribosylanthranilate isomerase, EC 5.3.1.24
   N-(5-Phospho-D-ribosyl)anthranilate <=> 1-(2-Carboxyphenylamino)-1-deoxy-D-ribulose 5-phosphate  (cytosol)
   Genes: 1038927.7.3321_9_6.peg

5. indole-3-glycerol-phosphate synthase, EC 4.1.1.48
   1-(2-Carboxyphenylamino)-1-deoxy-D-ribulose 5-phosphate + H+ => C-(3-Indolyl)-glycerol 3-phosphate + CO2 + H2O  (cytosol)
   Genes: 1038927.7.3321_9_6.peg

6. tryptophan synthase (indoleglycerol phosphate), EC 4.2.1.20
   C-(3-Indolyl)-glycerol 3-phosphate + L-serine => Glyceraldehyde 3-phosphate + H2O + L-tryptophan  (cytosol)
   Genes: 1038927.7.3319_10.peg or 1038927.7.3320_11.peg

7. (1S,2R)-1-C-(indol-3-yl)glycerol 3-phosphate, EC 4.2.1.20
   C-(3-Indolyl)-glycerol 3-phosphate <=> Glyceraldehyde 3-phosphate + Indole  (cytosol)
   Genes: (Escherichia_coli_O104_H4_str_H112180283__.RAST.CDS.3892 or Escherichia_coli_O104_H4_str_H112180283__.RAST.CDS.3891) and Escherichia_coli_O104_H4_str_H112180283__.RAST.CDS.3893

8. tryptophan synthase (indole), EC 4.2.1.122, 4.2.1.20
   Indole + L-serine => H2O + L-tryptophan  (cytosol)
   Genes: (Escherichia_coli_O104_H4_str_H112180283__.RAST.CDS.3892 or Escherichia_coli_O104_H4_str_H112180283__.RAST.CDS.3891) and Escherichia_coli_O104_H4_str_H112180283__.RAST.CDS.3893

9. Tryptophan 2-monooxygenase, EC 1.13.12.3
   O2 + L-tryptophan => CO2 + H2O + Indole-3-acetamide  (cytosol)

10. Tryptophanase (L-tryptophan) irreversible
   H2O + L-tryptophan => Indole + Ammonium + Pyruvate  (cytosol)

11. anthranilate synthase 2, EC 4.1.3.27
   chorismate + Ammonium => anthranilate + H2O + H+ + Pyruvate  (cytosol)
   Genes: (Escherichia_coli_O104_H4_str_H112180283__.RAST.CDS.3895 or Escherichia_coli_O104_H4_str_H112180283__.RAST.CDS.3896) and (Escherichia_coli_O104_H4_str_H112180283__.RAST.CDS.3897 or Escherichia_coli_O104_H4_str_H112180283__.RAST.CDS.3851)

Subsystem: Tryptophan metabolism